One subsystem of Lactobacillus rhamnosus strain ASCC 3029 (Tjmoutinho/Lactobacillus), a genome-scale metabolic model of Lacticaseibacillus rhamnosus: 15 reactions and 36 genes.
The model file names no subsystems; reactions are grouped by the subsystem or pathway that their identifiers have in BiGG, VMH, KEGG or MetaCyc, so a group may be only a fragment of its pathway.

reaction | equation | compartment | EC | gene rule | PMID
UDPglucose 4-epimerase | UDP-glucose <=> UDP-galactose | cytosol | 5.1.3.2 | 47715_._210_._peg_._2664 or 47715_._210_._peg_._468 | -
UTP:alpha-D-galactose-1-phosphate uridylyltransferase | UTP + D-Galactose 1-phosphate <=> PPi + UDP-galactose | cytosol | 2.7.7.10 | 47715_._210_._peg_._469 | -
a-galactosidase (stachyose) | H2O + Stachyose => Galactose + Melitose | cytosol | 3.2.1.22 | 47715_._210_._peg_._1182 or 47715_._210_._peg_._1217 or 47715_._210_._peg_._1232 or 47715_._210_._peg_._1344 or 47715_._210_._peg_._1358 or 47715_._210_._peg_._1571 or 47715_._210_._peg_._1743 or 47715_._210_._peg_._189 or 47715_._210_._peg_._1911 or 47715_._210_._peg_._2011 or 47715_._210_._peg_._2735 or 47715_._210_._peg_._453 or 47715_._210_._peg_._680 or 47715_._210_._peg_._787 or 47715_._210_._peg_._854 or 47715_._210_._peg_._871 | -
melibiose galactohydrolase | H2O + Melibiose <=> D-Glucose + Galactose | cytosol | 3.2.1.22 | 47715_._210_._peg_._1182 or 47715_._210_._peg_._1217 or 47715_._210_._peg_._1232 or 47715_._210_._peg_._1344 or 47715_._210_._peg_._1358 or 47715_._210_._peg_._1571 or 47715_._210_._peg_._1743 or 47715_._210_._peg_._189 or 47715_._210_._peg_._1911 or 47715_._210_._peg_._2011 or 47715_._210_._peg_._2735 or 47715_._210_._peg_._453 or 47715_._210_._peg_._680 or 47715_._210_._peg_._787 or 47715_._210_._peg_._854 or 47715_._210_._peg_._871 | -
ATP:D-galactose 1-phosphotransferase | ATP + Galactose <=> ADP + H+ + D-Galactose 1-phosphate | cytosol | 2.7.1.6 | 47715_._210_._peg_._467 | -
Raffinose galactohydrolase | H2O + Melitose => Sucrose + Galactose | cytosol | 3.2.1.22 | 47715_._210_._peg_._1182 or 47715_._210_._peg_._1217 or 47715_._210_._peg_._1232 or 47715_._210_._peg_._1344 or 47715_._210_._peg_._1358 or 47715_._210_._peg_._1571 or 47715_._210_._peg_._1743 or 47715_._210_._peg_._189 or 47715_._210_._peg_._1911 or 47715_._210_._peg_._2011 or 47715_._210_._peg_._2735 or 47715_._210_._peg_._453 or 47715_._210_._peg_._680 or 47715_._210_._peg_._787 or 47715_._210_._peg_._854 or 47715_._210_._peg_._871 | -
sucrose glucohydrolase | H2O + Sucrose => D-Glucose + D-Fructose | cytosol | 3.2.1.10, 3.2.1.20, 3.2.1.48 | (47715_._210_._peg_._123 or 47715_._210_._peg_._1891) or (47715_._210_._peg_._1959 or 47715_._210_._peg_._2581) | -
Lactose 6-phosphate 6-phosphogalactohydrolase | H2O + Lactose-6-phosphate => beta-D-Glucose + 6-Phospho-D-galactose | cytosol | 3.2.1.85 | 47715_._210_._peg_._22 or 47715_._210_._peg_._464 | -
D-Galactose 6-phosphate ketol-isomerase | 6-Phospho-D-galactose <=> D-Tagatose 6-phosphate | cytosol | 5.3.1.26 | 47715_._210_._peg_._484 or 47715_._210_._peg_._483 | -
UTP:D-Tagatose 6-phosphate 1-phosphotransferase | UTP + D-Tagatose 6-phosphate <=> UDP + H+ + D-Tagatose 1,6-biphosphate | cytosol | 2.7.1.11 | 47715_._210_._peg_._814 | -
CTP:D-Tagatose 6-phosphate 1-phosphotransferase | CTP + D-Tagatose 6-phosphate <=> H+ + CDP + D-Tagatose 1,6-biphosphate | cytosol | 2.7.1.11 | 47715_._210_._peg_._814 | -
ATP:D-tagatose-6-phosphate 1-phosphotransferase | ATP + D-Tagatose 6-phosphate <=> ADP + H+ + D-Tagatose 1,6-biphosphate | cytosol | 2.7.1.11, 2.7.1.144, 2.7.1.56 | ((47715_._210_._peg_._339 or 47715_._210_._peg_._38 or 47715_._210_._peg_._481) and 47715_._210_._peg_._1635) or 47715_._210_._peg_._1649 or 47715_._210_._peg_._814 or 47715_._210_._peg_._467 | -
ITP:D-Tagatose 6-phosphate 1-phosphotransferase | ITP + D-Tagatose 6-phosphate <=> H+ + IDP + D-Tagatose 1,6-biphosphate | cytosol | 2.7.1.11 | 47715_._210_._peg_._814 | -
D-tagatose 1,6-bisphosphate D-glyceraldehyde-3-phosphate-lyase (glycerone-phosphate-forming) | D-Tagatose 1,6-biphosphate <=> Glycerone-phosphate + Glyceraldehyde3-phosphate | cytosol | 4.1.2.40 | 47715_._210_._peg_._263 or 47715_._210_._peg_._482 | -
rxn03838 | H2O + Manninotriose => Galactose + Melibiose | cytosol | 3.2.1.22 | 47715_._210_._peg_._1182 or 47715_._210_._peg_._1217 or 47715_._210_._peg_._1232 or 47715_._210_._peg_._1344 or 47715_._210_._peg_._1358 or 47715_._210_._peg_._1571 or 47715_._210_._peg_._1743 or 47715_._210_._peg_._189 or 47715_._210_._peg_._1911 or 47715_._210_._peg_._2011 or 47715_._210_._peg_._2735 or 47715_._210_._peg_._453 or 47715_._210_._peg_._680 or 47715_._210_._peg_._787 or 47715_._210_._peg_._854 or 47715_._210_._peg_._871 | -

Subsystem: Galactose metabolism